Fig3A_workspace (cristalzucsd/Achromobacter_xylosoxidans): Glycolysis
Organism: Achromobacter
3 reactions and 5 genes.
The model file names no subsystems; reactions are grouped by the subsystem or pathway that their identifiers have in BiGG, VMH, KEGG or MetaCyc, so a group may be only a fragment of its pathway.

- 2-Dehydro-D-gluconate + ATP + 2 H+ → 6-Phospho-2-dehydro-D-gluconate + ADP in the cytosol. Dehydrogluconokinase (EC 2.7.1.13), encoded by G_fig_222_273_peg_1039 [fig_222_273_peg_1039].
- 6-Phospho-2-dehydro-D-gluconate + NADPH ⇌ 6-Phospho-D-gluconate + 2 H+ + NADP+ in the cytosol. Phosphogluconate 2 dehydrogenase (EC 1.1.1.43), encoded by G_fig_222_273_peg_4005 [fig_222_273_peg_4005].
- D-Gluconate [periplasm] + Ubiquinone-8 [cytosol] ⇌ 2-Dehydro-D-gluconate [periplasm] + Ubiquinol-8 [cytosol]. Gluconate 2 dehydrogenase  periplasm, encoded by G_fig_222_273_peg_3569 [fig_222_273_peg_3569] and G_fig_222_273_peg_3570 [fig_222_273_peg_3570] and G_fig_222_273_peg_3571 [fig_222_273_peg_3571].

Genes: G_fig_222_273_peg_1039, G_fig_222_273_peg_3569, G_fig_222_273_peg_3570, G_fig_222_273_peg_3571, G_fig_222_273_peg_4005